Organism: Drosophila melanogaster
Category: Metabolic

## Description
A triglyceride (TG, triacylglycerol, TAG, or triacylglyceride) is an ester derived from glycerol and three fatty acids. Triglycerides are the main constituents of body fat in humans and other animals, as well as vegetable fat (Wikipedia). De novo biosynthesis of triglycerides is also known as the phosphatidic acid pathway. All membrane-localized enzymes are coloured dark green in the image. First, dihydroxyacetone phosphate (or glycerone phosphate) from glycolysis is used by the cytoplasmic enzyme glycerol-3-phosphate dehydrogenase [NAD(+)] to synthesize sn-glycerol 3-phosphate. Second, the mitochondrial outer membrane enzyme glycerol-3-phosphate acyltransferase esterifies an acyl-group to the sn-1 position of sn-glycerol 3-phosphate to form 1-acyl-sn-glycerol 3-phosphate (lysophosphatidic acid or LPA). The next three steps are localized to the endoplasmic reticulum membrane. The enzyme 1-acyl-sn-glycerol-3-phosphate acyltransferase converts LPA into phosphatidic acid (1,2-diacyl-sn-glycerol 3-phosphate) by esterifying an acyl-group to the sn-2 position of the glycerol backbone. Next, phosphatidate phosphatase catalyzes the conversion of phosphatidic acid into diacylglycerol. Last, the enzyme diacylglycerol O-acyltransferase synthesizes triacylglycerol from diacylglycerol and a fatty acyl-CoA.

## Reactions
1. NADH + Dihydroxyacetone phosphate + Hydrogen Ion => NAD + Glycerol 3-phosphate; catalysed by Glycerol-3-phosphate dehydrogenase [NAD(+)], cytoplasmic (Gpdh)
2. Myristoleoyl-CoA + Glycerol 3-phosphate => Coenzyme A + LPA(14:1(9Z)/0:0); catalysed by BcDNA.GH07066 (mino)
3. Transport: LPA(14:1(9Z)/0:0) [Mitochondrial Outer Membrane] => LPA(14:1(9Z)/0:0) [Endoplasmic Reticulum Membrane]
4. Pentadecanoyl-CoA + LPA(14:1(9Z)/0:0) => Coenzyme A + PA(14:1(9Z)/15:0); catalysed by 1-acyl-sn-glycerol-3-phosphate acyltransferase (Agpat1)
5. Water + PA(14:1(9Z)/15:0) => DG(14:1(9Z)/15:0/0:0) + Phosphate; catalysed by Phosphatidate phosphatase (wun)
6. Oleoyl-CoA + DG(14:1(9Z)/15:0/0:0) => Coenzyme A + TG(14:1(9Z)/15:0/18:1(9Z)); catalysed by O-acyltransferase (CG8112)

## Linked pathways
Glycolysis via Dihydroxyacetone phosphate

## Proteins
Putative phosphatidate phosphatase (wun, Q9V576); BcDNA.GH07066 (mino, Q9Y137); O-acyltransferase (CG8112, Q8MYW9); 1-acyl-sn-glycerol-3-phosphate acyltransferase (Agpat1, Q9VYJ4); Glycerol-3-phosphate dehydrogenase [NAD(+)], cytoplasmic (Gpdh, Q9VML0)

## Metabolites
Coenzyme A; DG(14:1(9Z)/15:0/0:0); Dihydroxyacetone phosphate; Glycerol 3-phosphate; Hydrogen Ion; LPA(14:1(9Z)/0:0); Myristoleoyl-CoA; NAD; NADH; Oleoyl-CoA; PA(14:1(9Z)/15:0); Pentadecanoyl-CoA; Phosphate; TG(14:1(9Z)/15:0/18:1(9Z)); Water

Pathway: De Novo Triacylglycerol Biosynthesis TG(14:1(9Z)/15:0/18:1(9Z)) (SMP0095814, PW096837)